Pathway: Biosynthesis of amino acids - Enterococcus casseliflavus
KEGG pathway ecas01230
Organism: Enterococcus casseliflavus (Prokaryotes > Bacteria > Bacilli > Enterococcus)
The steps and any description are KEGG's general ones. This genome's genes are matched to them by orthology.
Class: Pathway map

[Valine/isoleucine biosynthesis, pyruvate => valine / 2-oxobutanoate => isoleucine (module M00019, complete in this genome)]
Step 1: Pyruvate => (S)-2-Acetolactate. (S)-2-Acetolactate + CO2 <=> 2 Pyruvate (R00226, EC 2.2.1.6). Catalysed by acetolactate synthase I/II/III large subunit: ECBG_01326, ECBG_01826; acetolactate synthase I/III small subunit: ECBG_01827.
Step 2: (S)-2-Acetolactate <=> 3-Hydroxy-3-methyl-2-oxobutanoic acid (R05071, EC 1.1.1.86). Catalysed by ketol-acid reductoisomerase: ECBG_01828.
Step 3: 3-Hydroxy-3-methyl-2-oxobutanoic acid => (R)-2,3-Dihydroxy-3-methylbutanoate. (R)-2,3-Dihydroxy-3-methylbutanoate + NADP+ <=> 3-Hydroxy-3-methyl-2-oxobutanoic acid + NADPH + H+ (R04440, EC 1.1.1.86). Catalysed by ketol-acid reductoisomerase: ECBG_01828.
- Alternative to steps 2-3: (S)-2-Acetolactate => (R)-2,3-Dihydroxy-3-methylbutanoate. (R)-2,3-Dihydroxy-3-methylbutanoate + NADP+ <=> (S)-2-Acetolactate + NADPH + H+ (R04439, EC 1.1.1.86). Catalysed by ketol-acid reductoisomerase: ECBG_01828.
Step 4: (R)-2,3-Dihydroxy-3-methylbutanoate => 3-Methyl-2-oxobutanoic acid. (R)-2,3-Dihydroxy-3-methylbutanoate <=> 3-Methyl-2-oxobutanoic acid + H2O (R04441, EC 4.2.1.9). Catalysed by dihydroxy-acid dehydratase: ECBG_01825.
Step 5: 3-Methyl-2-oxobutanoic acid <=> L-Valine. L-Valine + 2-Oxoglutarate <=> 3-Methyl-2-oxobutanoic acid + L-Glutamate (R01214, EC 2.6.1.42). Catalysed by branched-chain amino acid aminotransferase: ECBG_02042.
Step 6: New starting compound: 2-Oxobutanoate => (S)-2-Aceto-2-hydroxybutanoate. Pyruvate + 2-Oxobutanoate <=> (S)-2-Aceto-2-hydroxybutanoate + CO2 (R08648, EC 2.2.1.6). Catalysed by acetolactate synthase I/II/III large subunit: ECBG_01326, ECBG_01826; acetolactate synthase I/III small subunit: ECBG_01827.
Step 7: (S)-2-Aceto-2-hydroxybutanoate <=> (R)-3-Hydroxy-3-methyl-2-oxopentanoate (R05069, EC 1.1.1.86). Catalysed by ketol-acid reductoisomerase: ECBG_01828.
Step 8: (R)-3-Hydroxy-3-methyl-2-oxopentanoate => (R)-2,3-Dihydroxy-3-methylpentanoate. (R)-2,3-Dihydroxy-3-methylpentanoate + NADP+ <=> (R)-3-Hydroxy-3-methyl-2-oxopentanoate + NADPH + H+ (R05068, EC 1.1.1.86). Catalysed by ketol-acid reductoisomerase: ECBG_01828.
Step 9: (R)-2,3-Dihydroxy-3-methylpentanoate => (S)-3-Methyl-2-oxopentanoic acid. (R)-2,3-Dihydroxy-3-methylpentanoate <=> (S)-3-Methyl-2-oxopentanoic acid + H2O (R05070, EC 4.2.1.9). Catalysed by dihydroxy-acid dehydratase: ECBG_01825.
Step 10: (S)-3-Methyl-2-oxopentanoic acid <=> L-Isoleucine. L-Isoleucine + 2-Oxoglutarate <=> (S)-3-Methyl-2-oxopentanoic acid + L-Glutamate (R02199, EC 2.6.1.42). Catalysed by branched-chain amino acid aminotransferase: ECBG_02042.

[Lysine biosynthesis, succinyl-DAP pathway, aspartate => lysine (module M00016, complete in this genome)]
Step 1: L-Aspartate => 4-Phospho-L-aspartate. ATP + L-Aspartate <=> ADP + 4-Phospho-L-aspartate (R00480, EC 2.7.2.4). Catalysed by aspartate kinase: ECBG_00017.
Step 2: 4-Phospho-L-aspartate => L-Aspartate 4-semialdehyde. L-Aspartate 4-semialdehyde + Orthophosphate + NADP+ <=> 4-Phospho-L-aspartate + NADPH + H+ (R02291, EC 1.2.1.11). Catalysed by aspartate-semialdehyde dehydrogenase: ECBG_02547.
Step 3: L-Aspartate 4-semialdehyde => (2S,4S)-4-Hydroxy-2,3,4,5-tetrahydrodipicolinate. L-Aspartate 4-semialdehyde + Pyruvate <=> (2S,4S)-4-Hydroxy-2,3,4,5-tetrahydrodipicolinate + H2O (R10147, EC 4.3.3.7). Catalysed by 4-hydroxy-tetrahydrodipicolinate synthase: ECBG_00597, ECBG_02555.
Step 4: (2S,4S)-4-Hydroxy-2,3,4,5-tetrahydrodipicolinate => 2,3,4,5-Tetrahydrodipicolinate. 2,3,4,5-Tetrahydrodipicolinate + NAD+ + H2O <=> (2S,4S)-4-Hydroxy-2,3,4,5-tetrahydrodipicolinate + NADH + H+ (R04198, EC 1.17.1.8). Catalysed by 4-hydroxy-tetrahydrodipicolinate reductase: ECBG_02554. Alternatively: 2,3,4,5-Tetrahydrodipicolinate + NADP+ + H2O <=> (2S,4S)-4-Hydroxy-2,3,4,5-tetrahydrodipicolinate + NADPH + H+ (R04199, EC 1.17.1.8). Catalysed by 4-hydroxy-tetrahydrodipicolinate reductase: ECBG_02554.
Step 5: 2,3,4,5-Tetrahydrodipicolinate => N-Succinyl-2-L-amino-6-oxoheptanedioate. Succinyl-CoA + 2,3,4,5-Tetrahydrodipicolinate + H2O <=> CoA + N-Succinyl-2-L-amino-6-oxoheptanedioate (R04365, EC 2.3.1.117). Catalysed by 2,3,4,5-tetrahydropyridine-2,6-dicarboxylate N-succinyltransferase: ECBG_02553.
Step 6: N-Succinyl-2-L-amino-6-oxoheptanedioate => N-Succinyl-LL-2,6-diaminoheptanedioate. N-Succinyl-LL-2,6-diaminoheptanedioate + 2-Oxoglutarate <=> N-Succinyl-2-L-amino-6-oxoheptanedioate + L-Glutamate (R04475, EC 2.6.1.17). Catalysed by acetylornithine/N-succinyldiaminopimelate aminotransferase: ECBG_01519.
Step 7: N-Succinyl-LL-2,6-diaminoheptanedioate => LL-2,6-Diaminoheptanedioate. N-Succinyl-LL-2,6-diaminoheptanedioate + H2O <=> Succinate + LL-2,6-Diaminoheptanedioate (R02734, EC 3.5.1.18). Catalysed by succinyl-diaminopimelate desuccinylase: ECBG_01596.
Step 8: LL-2,6-Diaminoheptanedioate <=> meso-2,6-Diaminoheptanedioate (R02735, EC 5.1.1.7). Catalysed by diaminopimelate epimerase: ECBG_02558.
Step 9: meso-2,6-Diaminoheptanedioate => L-Lysine. meso-2,6-Diaminoheptanedioate <=> L-Lysine + CO2 (R00451, EC 4.1.1.20). Catalysed by diaminopimelate decarboxylase: ECBG_02557.

[Histidine biosynthesis, PRPP => histidine (module M00026, complete in this genome)]
Step 1: 5-Phospho-alpha-D-ribose 1-diphosphate => 1-(5-Phospho-D-ribosyl)-ATP. 1-(5-Phospho-D-ribosyl)-ATP + Diphosphate <=> ATP + 5-Phospho-alpha-D-ribose 1-diphosphate (R01071, EC 2.4.2.17). Catalysed by ATP phosphoribosyltransferase: ECBG_00099.
Step 2: 1-(5-Phospho-D-ribosyl)-ATP => Phosphoribosyl-AMP. 1-(5-Phospho-D-ribosyl)-ATP + H2O <=> Phosphoribosyl-AMP + Diphosphate (R04035, EC 3.6.1.31). Catalysed by phosphoribosyl-AMP cyclohydrolase / phosphoribosyl-ATP pyrophosphohydrolase: ECBG_00106.
Step 3: Phosphoribosyl-AMP => 5-(5-Phospho-D-ribosylaminoformimino)-1-(5-phosphoribosyl)-imidazole-4-carboxamide. Phosphoribosyl-AMP + H2O <=> 5-(5-Phospho-D-ribosylaminoformimino)-1-(5-phosphoribosyl)-imidazole-4-carboxamide (R04037, EC 3.5.4.19). Catalysed by phosphoribosyl-AMP cyclohydrolase / phosphoribosyl-ATP pyrophosphohydrolase: ECBG_00106.
Step 4: 5-(5-Phospho-D-ribosylaminoformimino)-1-(5-phosphoribosyl)-imidazole-4-carboxamide <=> N-(5'-Phospho-D-1'-ribulosylformimino)-5-amino-1-(5''-phospho-D-ribosyl)-4-imidazolecarboxamide (R04640, EC 5.3.1.16). Catalysed by phosphoribosylformimino-5-aminoimidazole carboxamide ribotide isomerase: ECBG_00104.
Step 5: N-(5'-Phospho-D-1'-ribulosylformimino)-5-amino-1-(5''-phospho-D-ribosyl)-4-imidazolecarboxamide => D-erythro-1-(Imidazol-4-yl)glycerol 3-phosphate. N-(5'-Phospho-D-1'-ribulosylformimino)-5-amino-1-(5''-phospho-D-ribosyl)-4-imidazolecarboxamide + L-Glutamine <=> D-erythro-1-(Imidazol-4-yl)glycerol 3-phosphate + 1-(5'-Phosphoribosyl)-5-amino-4-imidazolecarboxamide + L-Glutamate (R04558, EC 4.3.2.10). Catalysed by imidazole glycerol-phosphate synthase subunit HisF: ECBG_00105; imidazole glycerol-phosphate synthase subunit HisH: ECBG_00103.
Step 6: D-erythro-1-(Imidazol-4-yl)glycerol 3-phosphate => 3-(Imidazol-4-yl)-2-oxopropyl phosphate. D-erythro-1-(Imidazol-4-yl)glycerol 3-phosphate <=> 3-(Imidazol-4-yl)-2-oxopropyl phosphate + H2O (R03457, EC 4.2.1.19). Catalysed by imidazoleglycerol-phosphate dehydratase: ECBG_00102.
Step 7: 3-(Imidazol-4-yl)-2-oxopropyl phosphate => L-Histidinol phosphate. L-Histidinol phosphate + 2-Oxoglutarate <=> 3-(Imidazol-4-yl)-2-oxopropyl phosphate + L-Glutamate (R03243, EC 2.6.1.9). Catalysed by histidinol-phosphate aminotransferase: ECBG_00101.
Step 8: L-Histidinol phosphate => L-Histidinol. L-Histidinol phosphate + H2O <=> L-Histidinol + Orthophosphate (R03013, EC 3.1.3.15). Catalysed by histidinol-phosphatase (PHP family): ECBG_02529, ECBG_02748.
Step 9: L-Histidinol => L-Histidinal. L-Histidinol + NAD+ <=> L-Histidinal + NADH + H+ (R03012, EC 1.1.1.23). Catalysed by histidinol dehydrogenase: ECBG_00100.
Step 10: L-Histidinal => L-Histidine. L-Histidinal + H2O + NAD+ <=> L-Histidine + NADH + H+ (R01163, EC 1.1.1.23). Catalysed by histidinol dehydrogenase: ECBG_00100.

[Tryptophan biosynthesis, chorismate => tryptophan (module M00023, complete in this genome)]
Step 1: Chorismate => Anthranilate. Chorismate + Ammonia <=> Anthranilate + Pyruvate + H2O (R00985, EC 4.1.3.27). Catalysed by anthranilate synthase component I: ECBG_00616; anthranilate synthase component II: ECBG_00617. Alternatively: Chorismate + L-Glutamine <=> Anthranilate + Pyruvate + L-Glutamate (R00986, EC 4.1.3.27). Catalysed by anthranilate synthase component I: ECBG_00616; anthranilate synthase component II: ECBG_00617.
Step 2: Anthranilate => N-(5-Phospho-D-ribosyl)anthranilate. N-(5-Phospho-D-ribosyl)anthranilate + Diphosphate <=> Anthranilate + 5-Phospho-alpha-D-ribose 1-diphosphate (R01073, EC 2.4.2.18). Catalysed by anthranilate phosphoribosyltransferase: ECBG_00618.
Step 3: N-(5-Phospho-D-ribosyl)anthranilate <=> 1-(2-Carboxyphenylamino)-1-deoxy-D-ribulose 5-phosphate (R03509, EC 5.3.1.24). Catalysed by phosphoribosylanthranilate isomerase: ECBG_00620.
Step 4: 1-(2-Carboxyphenylamino)-1-deoxy-D-ribulose 5-phosphate => Indoleglycerol phosphate. 1-(2-Carboxyphenylamino)-1-deoxy-D-ribulose 5-phosphate <=> Indoleglycerol phosphate + CO2 + H2O (R03508, EC 4.1.1.48). Catalysed by indole-3-glycerol phosphate synthase: ECBG_00619.
Step 5: Indoleglycerol phosphate => L-Tryptophan. L-Serine + Indoleglycerol phosphate <=> L-Tryptophan + D-Glyceraldehyde 3-phosphate + H2O (R02722, EC 4.2.1.20). Catalysed by tryptophan synthase alpha chain: ECBG_00622; tryptophan synthase beta chain: ECBG_00621.

[Glycolysis, core module involving three-carbon compounds (module M00002, complete in this genome)]
Step 1: Glycerone phosphate <=> D-Glyceraldehyde 3-phosphate. D-Glyceraldehyde 3-phosphate <=> Glycerone phosphate (R01015, EC 5.3.1.1). Catalysed by triosephosphate isomerase (TIM): ECBG_02363, ECBG_02775.
Step 2: D-Glyceraldehyde 3-phosphate <=> 3-Phospho-D-glyceroyl phosphate. D-Glyceraldehyde 3-phosphate + Orthophosphate + NAD+ <=> 3-Phospho-D-glyceroyl phosphate + NADH + H+ (R01061, EC 1.2.1.12). Catalysed by glyceraldehyde 3-phosphate dehydrogenase (phosphorylating): ECBG_01050, ECBG_02773.
Step 3: 3-Phospho-D-glyceroyl phosphate <=> 3-Phospho-D-glycerate. ATP + 3-Phospho-D-glycerate <=> ADP + 3-Phospho-D-glyceroyl phosphate (R01512, EC 2.7.2.3). Catalysed by phosphoglycerate kinase: ECBG_02774.
Step 4: 3-Phospho-D-glycerate <=> 2-Phospho-D-glycerate. 2-Phospho-D-glycerate <=> 3-Phospho-D-glycerate (R01518, EC 5.4.2.11). Catalysed by 2,3-bisphosphoglycerate-dependent phosphoglycerate mutase: ECBG_01377, ECBG_02199.
Step 5: 2-Phospho-D-glycerate <=> Phosphoenolpyruvate. 2-Phospho-D-glycerate <=> Phosphoenolpyruvate + H2O (R00658, EC 4.2.1.11). Catalysed by enolase 1/2/3: ECBG_02776.
Step 6: Phosphoenolpyruvate => Pyruvate. ATP + Pyruvate <=> ADP + Phosphoenolpyruvate (R00200, EC 2.7.1.40). Catalysed by pyruvate kinase: ECBG_02946.

[Threonine biosynthesis, aspartate => homoserine => threonine (module M00018, complete in this genome)]
Step 1: L-Aspartate => 4-Phospho-L-aspartate. Reaction R00480 (ECBG_00017), as in step 1 of module M00016.
Step 2: 4-Phospho-L-aspartate => L-Aspartate 4-semialdehyde. Reaction R02291 (ECBG_02547), as in step 2 of module M00016.
Step 3: L-Aspartate 4-semialdehyde => L-Homoserine. L-Homoserine + NAD+ <=> L-Aspartate 4-semialdehyde + NADH + H+ (R01773, EC 1.1.1.3). Catalysed by homoserine dehydrogenase: ECBG_00705. Alternatively: L-Homoserine + NADP+ <=> L-Aspartate 4-semialdehyde + NADPH + H+ (R01775, EC 1.1.1.3). Catalysed by homoserine dehydrogenase: ECBG_00705.
Step 4: L-Homoserine => O-Phospho-L-homoserine. ATP + L-Homoserine <=> ADP + O-Phospho-L-homoserine (R01771, EC 2.7.1.39). Catalysed by homoserine kinase: ECBG_00707.
Step 5: O-Phospho-L-homoserine => L-Threonine. O-Phospho-L-homoserine + H2O <=> L-Threonine + Orthophosphate (R01466, EC 4.2.3.1). Catalysed by threonine synthase: ECBG_00706.

[Ornithine biosynthesis, glutamate => ornithine (module M00028, complete in this genome)]
Step 1: L-Glutamate => N-Acetyl-L-glutamate. Acetyl-CoA + L-Glutamate <=> CoA + N-Acetyl-L-glutamate (R00259, EC 2.3.1.1). Catalysed by glutamate N-acetyltransferase / amino-acid N-acetyltransferase: ECBG_01521.
Step 2: N-Acetyl-L-glutamate => N-Acetyl-L-glutamate 5-phosphate. ATP + N-Acetyl-L-glutamate <=> ADP + N-Acetyl-L-glutamate 5-phosphate (R02649, EC 2.7.2.8). Catalysed by acetylglutamate kinase: ECBG_01522.
Step 3: N-Acetyl-L-glutamate 5-phosphate => N-Acetyl-L-glutamate 5-semialdehyde. N-Acetyl-L-glutamate 5-semialdehyde + Orthophosphate + NADP+ <=> N-Acetyl-L-glutamate 5-phosphate + NADPH + H+ (R03443, EC 1.2.1.38). Catalysed by N-acetyl-gamma-glutamyl-phosphate reductase: ECBG_01520.
Step 4: N-Acetyl-L-glutamate 5-semialdehyde => N-Acetylornithine. N-Acetylornithine + 2-Oxoglutarate <=> N-Acetyl-L-glutamate 5-semialdehyde + L-Glutamate (R02283, EC 2.6.1.11). Catalysed by acetylornithine/N-succinyldiaminopimelate aminotransferase: ECBG_01519.
Step 5: N-Acetylornithine => L-Ornithine. N-Acetylornithine + L-Glutamate <=> L-Ornithine + N-Acetyl-L-glutamate (R02282, EC 2.3.1.35). Catalysed by glutamate N-acetyltransferase / amino-acid N-acetyltransferase: ECBG_01521.

[Citrate cycle, first carbon oxidation, oxaloacetate => 2-oxoglutarate (module M00010, complete in this genome)]
Step 1: Oxaloacetate + Acetyl-CoA => Citrate. Citrate + CoA <=> Acetyl-CoA + H2O + Oxaloacetate (R00351, EC 2.3.3.5). Catalysed by 2-methylcitrate synthase: ECBG_01453.
Step 2: Citrate => Isocitrate. Citrate <=> cis-Aconitate + H2O (R01325, EC 4.2.1.3). Catalysed by aconitate hydratase A / 2-methylisocitrate dehydratase: ECBG_01452. Then: Isocitrate <=> cis-Aconitate + H2O (R01900, EC 4.2.1.3). Catalysed by aconitate hydratase A / 2-methylisocitrate dehydratase: ECBG_01452. Alternatively: Citrate <=> Isocitrate (R01324, EC 4.2.1.3). Catalysed by aconitate hydratase A / 2-methylisocitrate dehydratase: ECBG_01452.
Step 3: Isocitrate => 2-Oxoglutarate. Isocitrate + NADP+ <=> Oxalosuccinate + NADPH + H+ (R01899, EC 1.1.1.42). Catalysed by isocitrate dehydrogenase: ECBG_01451. Then: Oxalosuccinate <=> 2-Oxoglutarate + CO2 (R00268, EC 1.1.1.42). Catalysed by isocitrate dehydrogenase: ECBG_01451. Alternatively: Isocitrate + NADP+ <=> 2-Oxoglutarate + CO2 + NADPH + H+ (R00267, EC 1.1.1.42). Catalysed by isocitrate dehydrogenase: ECBG_01451.

[Proline biosynthesis, glutamate => proline (module M00015, complete in this genome)]
Step 1: L-Glutamate => L-Glutamyl 5-phosphate. ATP + L-Glutamate <=> ADP + L-Glutamyl 5-phosphate (R00239, EC 2.7.2.11). Catalysed by glutamate 5-kinase: ECBG_01169.
Step 2: L-Glutamyl 5-phosphate => L-Glutamate 5-semialdehyde. L-Glutamate 5-semialdehyde + Orthophosphate + NADP+ <=> L-Glutamyl 5-phosphate + NADPH + H+ (R03313, EC 1.2.1.41). Catalysed by glutamate-5-semialdehyde dehydrogenase: ECBG_01168.
Step 3: L-Glutamate 5-semialdehyde => (S)-1-Pyrroline-5-carboxylate. L-Glutamate 5-semialdehyde <=> (S)-1-Pyrroline-5-carboxylate + H2O (R03314). Non-enzymatic.
Step 4: (S)-1-Pyrroline-5-carboxylate => L-Proline. L-Proline + NADP+ <=> (S)-1-Pyrroline-5-carboxylate + NADPH + H+ (R01251, EC 1.5.1.2). Catalysed by pyrroline-5-carboxylate reductase: ECBG_01564.

[Arginine biosynthesis, ornithine => arginine (module M00844, complete in this genome)]
Step 1: Carbamoyl phosphate + L-Ornithine => L-Citrulline. Carbamoyl phosphate + L-Ornithine <=> Orthophosphate + L-Citrulline (R01398, EC 2.1.3.3). Catalysed by ornithine carbamoyltransferase: ECBG_01864, ECBG_03142.
Step 2: L-Citrulline + L-Aspartate => N-(L-Arginino)succinate. ATP + L-Citrulline + L-Aspartate <=> AMP + Diphosphate + N-(L-Arginino)succinate (R01954, EC 6.3.4.5). Catalysed by argininosuccinate synthase: ECBG_03014.
Step 3: N-(L-Arginino)succinate => L-Arginine + Fumarate. N-(L-Arginino)succinate <=> Fumarate + L-Arginine (R01086, EC 4.3.2.1). Catalysed by argininosuccinate lyase: ECBG_03013.

[Cysteine biosynthesis, serine => cysteine (module M00021, complete in this genome)]
Step 1: L-Serine => O-Acetyl-L-serine. L-Serine + Acetyl-CoA <=> O-Acetyl-L-serine + CoA (R00586, EC 2.3.1.30). Catalysed by serine O-acetyltransferase: ECBG_01174.
Step 2: O-Acetyl-L-serine + Hydrogen sulfide => L-Cysteine. O-Acetyl-L-serine + Hydrogen sulfide <=> L-Cysteine + Acetate (R00897, EC 2.5.1.47). Catalysed by cysteine synthase: ECBG_00809, ECBG_01033.

[Methionine biosynthesis, aspartate => homoserine => methionine (module M00017, partly present)]
Step 1: L-Aspartate => 4-Phospho-L-aspartate. Reaction R00480 (ECBG_00017), as in step 1 of module M00016.
Step 2: 4-Phospho-L-aspartate => L-Aspartate 4-semialdehyde. Reaction R02291 (ECBG_02547), as in step 2 of module M00016.
Step 3: L-Aspartate 4-semialdehyde => L-Homoserine. Reaction R01773 (ECBG_00705), as in step 3 of module M00018. Alternatively: Reaction R01775 (ECBG_00705), as in step 3 of module M00018.
Step 4: L-Homoserine => O-Succinyl-L-homoserine. Succinyl-CoA + L-Homoserine <=> CoA + O-Succinyl-L-homoserine (R01777, EC 2.3.1.46). Catalysed by homoserine O-succinyltransferase/O-acetyltransferase: ECBG_00407.
Step 5: O-Succinyl-L-homoserine => L-Cystathionine. O-Succinyl-L-homoserine + L-Cysteine <=> L-Cystathionine + Succinate (R03260, EC 2.5.1.48). Catalysed by cystathionine gamma-synthase: ECBG_00409.
Step 6: From the product of step 3: L-Homoserine => O-Phospho-L-homoserine. Reaction R01771 (ECBG_00707), as in step 4 of module M00018.
Step 7: O-Phospho-L-homoserine => L-Cystathionine. Reaction R13363. No gene is listed for this step.
Step 8: L-Cystathionine => L-Homocysteine. L-Cystathionine + H2O <=> L-Homocysteine + Ammonia + Pyruvate (R01286, EC 4.4.1.13). Catalysed by cysteine-S-conjugate beta-lyase: ECBG_00810; cysteine-S-conjugate beta-lyase: ECBG_00408, ECBG_01774.
Step 9: L-Homocysteine => L-Methionine. Reaction R00946 or R04405. No gene is listed for this step.

[Shikimate pathway, phosphoenolpyruvate + erythrose-4P => chorismate (module M00022, partly present)]
Step 1: Phosphoenolpyruvate + D-Erythrose 4-phosphate => 2-Dehydro-3-deoxy-D-arabino-heptonate 7-phosphate. Phosphoenolpyruvate + D-Erythrose 4-phosphate + H2O <=> 2-Dehydro-3-deoxy-D-arabino-heptonate 7-phosphate + Orthophosphate (R01826, EC 2.5.1.54). Catalysed by 3-deoxy-7-phosphoheptulonate synthase: ECBG_00975.
Step 2: 2-Dehydro-3-deoxy-D-arabino-heptonate 7-phosphate => 3-Dehydroquinate. 2-Dehydro-3-deoxy-D-arabino-heptonate 7-phosphate <=> 3-Dehydroquinate + Orthophosphate (R03083, EC 4.2.3.4). Catalysed by 3-dehydroquinate synthase: ECBG_00974.
Step 3: 3-Dehydroquinate => 3-Dehydroshikimate. 3-Dehydroquinate <=> 3-Dehydroshikimate + H2O (R03084, EC 4.2.1.10). Catalysed by 3-dehydroquinate dehydratase I: ECBG_02924.
Step 4: 3-Dehydroshikimate => Shikimate. Reaction R02413. No gene is listed for this step.
Step 5: Shikimate => Shikimate 3-phosphate. ATP + Shikimate <=> ADP + Shikimate 3-phosphate (R02412, EC 2.7.1.71). Catalysed by shikimate kinase: ECBG_00970.
Step 6: Shikimate 3-phosphate => 5-O-(1-Carboxyvinyl)-3-phosphoshikimate. Phosphoenolpyruvate + Shikimate 3-phosphate <=> Orthophosphate + 5-O-(1-Carboxyvinyl)-3-phosphoshikimate (R03460, EC 2.5.1.19). Catalysed by 3-phosphoshikimate 1-carboxyvinyltransferase: ECBG_00971.
Step 7: 5-O-(1-Carboxyvinyl)-3-phosphoshikimate => Chorismate. 5-O-(1-Carboxyvinyl)-3-phosphoshikimate <=> Chorismate + Orthophosphate (R01714, EC 4.2.3.5). Catalysed by chorismate synthase: ECBG_00973.

[Pentose phosphate pathway, non-oxidative phase, fructose-6P => ribose-5P (module M00007, partly present)]
Step 1: D-Fructose 6-phosphate + D-Glyceraldehyde 3-phosphate <=> D-Erythrose 4-phosphate + D-Xylulose 5-phosphate (R01067, EC 2.2.1.1). Catalysed by transketolase: ECBG_01039, ECBG_01695, ECBG_01696.
Step 2: D-Erythrose 4-phosphate + D-Fructose 6-phosphate <=> Sedoheptulose 7-phosphate + D-Glyceraldehyde 3-phosphate. Reaction R08575. No gene is listed for this step.
Step 3: Sedoheptulose 7-phosphate + D-Glyceraldehyde 3-phosphate <=> D-Ribose 5-phosphate + D-Xylulose 5-phosphate (R01641, EC 2.2.1.1). Catalysed by transketolase: ECBG_01039, ECBG_01695, ECBG_01696.
Step 4: D-Xylulose 5-phosphate <=> D-Ribulose 5-phosphate. D-Ribulose 5-phosphate <=> D-Xylulose 5-phosphate (R01529, EC 5.1.3.1). Catalysed by ribulose-phosphate 3-epimerase: ECBG_02723, ECBG_02953.
Step 5: D-Ribulose 5-phosphate <=> D-Ribose 5-phosphate. D-Ribose 5-phosphate <=> D-Ribulose 5-phosphate (R01056, EC 5.3.1.6). Catalysed by ribose 5-phosphate isomerase A: ECBG_01379.

[Cysteine biosynthesis, methionine => cysteine (module M00609, partly present)]
Step 1: L-Methionine => S-Adenosyl-L-methionine. Orthophosphate + Diphosphate + S-Adenosyl-L-methionine <=> ATP + L-Methionine + H2O (R00177, EC 2.5.1.6). Catalysed by S-adenosylmethionine synthetase: ECBG_02256.
Step 2: S-Adenosyl-L-methionine <=> S-Adenosyl-L-homocysteine (R10404, EC 2.1.1.-). Catalysed by putative AdoMet-dependent methyltransferase: ECBG_00811.
Step 3: S-Adenosyl-L-homocysteine => S-Ribosyl-L-homocysteine. S-Adenosyl-L-homocysteine + H2O <=> S-Ribosyl-L-homocysteine + Adenine (R00194, EC 3.2.2.9). Catalysed by adenosylhomocysteine nucleosidase: ECBG_02332.
Step 4: S-Ribosyl-L-homocysteine => L-Homocysteine. S-Ribosyl-L-homocysteine <=> (S)-4,5-Dihydroxypentane-2,3-dione + L-Homocysteine (R01291, EC 4.4.1.21). Catalysed by S-ribosylhomocysteine lyase: ECBG_00812.
Step 5: L-Homocysteine => L-Cystathionine. Reaction R10305. No gene is listed for this step.
Step 6: L-Cystathionine => L-Cysteine. Reaction R01001. No gene is listed for this step.

[Formaldehyde assimilation, ribulose monophosphate pathway (module M00345, partly present)]
Step 1: D-Ribulose 5-phosphate + Formaldehyde <=> D-arabino-Hex-3-ulose 6-phosphate. Reaction R05338. No gene is listed for this step.
Step 2: D-arabino-Hex-3-ulose 6-phosphate <=> D-Fructose 6-phosphate (R05339, EC 5.3.1.27). Catalysed by 6-phospho-3-hexuloisomerase: ECBG_02724.
Step 3: D-Fructose 6-phosphate <=> D-Fructose 1,6-bisphosphate. ATP + D-Fructose 6-phosphate <=> ADP + D-Fructose 1,6-bisphosphate (R00756, EC 2.7.1.11). Catalysed by 6-phosphofructokinase 1: ECBG_02945.
Step 4: D-Fructose 1,6-bisphosphate <=> D-Glyceraldehyde 3-phosphate. D-Fructose 1,6-bisphosphate <=> Glycerone phosphate + D-Glyceraldehyde 3-phosphate (R01068, EC 4.1.2.13). Catalysed by fructose-bisphosphate aldolase, class II: ECBG_00324, ECBG_02364, ECBG_02516, ECBG_02576.

[Isoleucine biosynthesis, pyruvate => 2-oxobutanoate (module M00535, partly present)]
Step 1: Pyruvate => (R)-2-Methylmalate. Reaction R07399. No gene is listed for this step.
Step 2: (R)-2-Methylmalate => 2-Methylmaleate. (R)-2-Methylmalate <=> 2-Methylmaleate + H2O (R03896, EC 4.2.1.35). Catalysed by 3-isopropylmalate/(R)-2-methylmalate dehydratase large subunit: ECBG_00627; 3-isopropylmalate/(R)-2-methylmalate dehydratase small subunit: ECBG_00628.
Step 3: 2-Methylmaleate => D-erythro-3-Methylmalate. 2-Methylmaleate + H2O <=> D-erythro-3-Methylmalate (R03898, EC 4.2.1.35). Catalysed by 3-isopropylmalate/(R)-2-methylmalate dehydratase large subunit: ECBG_00627; 3-isopropylmalate/(R)-2-methylmalate dehydratase small subunit: ECBG_00628.
Step 4: D-erythro-3-Methylmalate => 2-Oxobutanoate. 2-Oxobutanoate + CO2 + NADH + H+ <=> D-erythro-3-Methylmalate + NAD+ (R00994, EC 1.1.1.85). Catalysed by 3-isopropylmalate dehydrogenase: ECBG_00626.

[Serine biosynthesis, glycerate-3P => serine (module M00020, partly present)]
Step 1: 3-Phospho-D-glycerate <=> 3-Phosphonooxypyruvate. 3-Phospho-D-glycerate + NAD+ <=> 3-Phosphonooxypyruvate + NADH + H+ (R01513, EC 1.1.1.95). Catalysed by D-3-phosphoglycerate dehydrogenase / 2-oxoglutarate reductase: ECBG_02541, ECBG_02744.
Step 2: 3-Phosphonooxypyruvate <=> O-Phospho-L-serine. O-Phospho-L-serine + 2-Oxoglutarate <=> 3-Phosphonooxypyruvate + L-Glutamate (R04173, EC 2.6.1.52). Catalysed by phosphoserine aminotransferase: ECBG_02540.
Step 3: O-Phospho-L-serine => L-Serine. Reaction R00582. No gene is listed for this step.

[Further reactions]
- N-Acetyl-L-2-amino-6-oxopimelate => N6-Acetyl-LL-2,6-diaminoheptanedioate. N6-Acetyl-LL-2,6-diaminoheptanedioate + 2-Oxoglutarate <=> N-Acetyl-L-2-amino-6-oxopimelate + L-Glutamate (R04467, EC 2.6.1.-). Catalysed by aminotransferase: ECBG_02867.
- L-Threonine => 2-Oxobutanoate. L-Threonine <=> 2-Oxobutanoate + Ammonia (R00996, EC 4.3.1.19). Catalysed by threonine dehydratase: ECBG_01829, ECBG_02043.
- Prephenate => Phenylpyruvate. Prephenate <=> Phenylpyruvate + H2O + CO2 (R01373, EC 4.2.1.51). Catalysed by prephenate dehydratase: ECBG_00969.
- Phenylpyruvate => L-Phenylalanine. L-Phenylalanine + 2-Oxoglutarate <=> Phenylpyruvate + L-Glutamate (R00694, EC 2.6.1.9). Catalysed by histidinol-phosphate aminotransferase: ECBG_00101.
- Prephenate => 3-(4-Hydroxyphenyl)pyruvate. Prephenate + NAD+ <=> 3-(4-Hydroxyphenyl)pyruvate + CO2 + NADH + H+ (R01728, EC 1.3.1.12). Catalysed by prephenate dehydrogenase: ECBG_00972.
- 3-(4-Hydroxyphenyl)pyruvate => L-Tyrosine. L-Tyrosine + 2-Oxoglutarate <=> 3-(4-Hydroxyphenyl)pyruvate + L-Glutamate (R00734, EC 2.6.1.9). Catalysed by histidinol-phosphate aminotransferase: ECBG_00101.
- L-Arogenate => L-Phenylalanine. L-Arogenate <=> L-Phenylalanine + H2O + CO2 (R00691, EC 4.2.1.51). Catalysed by prephenate dehydratase: ECBG_00969.
- D-Ribose 5-phosphate => 5-Phospho-alpha-D-ribose 1-diphosphate. ATP + D-Ribose 5-phosphate <=> AMP + 5-Phospho-alpha-D-ribose 1-diphosphate (R01049, EC 2.7.6.1). Catalysed by ribose-phosphate pyrophosphokinase: ECBG_02337, ECBG_02977.
- Pyruvate => Oxaloacetate. ATP + Pyruvate + HCO3- <=> ADP + Orthophosphate + Oxaloacetate (R00344, EC 6.4.1.1). Catalysed by pyruvate carboxylase: ECBG_00853.
- 3-Methyl-2-oxobutanoic acid => alpha-Isopropylmalate. alpha-Isopropylmalate + CoA <=> Acetyl-CoA + 3-Methyl-2-oxobutanoic acid + H2O (R01213, EC 2.3.3.13). Catalysed by 2-isopropylmalate synthase: ECBG_00625.
- alpha-Isopropylmalate => (2R,3S)-3-Isopropylmalate. (2R,3S)-3-Isopropylmalate <=> alpha-Isopropylmalate (R10170, EC 4.2.1.33). Catalysed by 3-isopropylmalate/(R)-2-methylmalate dehydratase large subunit: ECBG_00627; 3-isopropylmalate/(R)-2-methylmalate dehydratase small subunit: ECBG_00628.
- (2R,3S)-3-Isopropylmalate => 4-Methyl-2-oxopentanoate. (2R,3S)-3-Isopropylmalate + NAD+ <=> 4-Methyl-2-oxopentanoate + CO2 + NADH + H+ (R10052, EC 1.1.1.85). Catalysed by 3-isopropylmalate dehydrogenase: ECBG_00626.
- L-Aspartate => L-Asparagine. ATP + L-Aspartate + L-Glutamine + H2O <=> AMP + Diphosphate + L-Asparagine + L-Glutamate (R00578, EC 6.3.5.4). Catalysed by asparagine synthase (glutamine-hydrolysing): ECBG_02939.
- L-Glutamate => L-Glutamine. ATP + L-Glutamate + Ammonia <=> ADP + Orthophosphate + L-Glutamine (R00253, EC 6.3.1.2). Catalysed by glutamine synthetase: ECBG_00046.
- L-Glutamine => L-Glutamate. 2 L-Glutamate + NADP+ <=> L-Glutamine + 2-Oxoglutarate + NADPH + H+ (R00114, EC 1.4.1.13). Catalysed by glutamate synthase (NADPH) large chain: ECBG_02843; glutamate synthase (NADPH) small chain: ECBG_02844.
- Glycine <=> L-Serine. 5,10-Methylenetetrahydrofolate + Glycine + H2O <=> Tetrahydrofolate + L-Serine (R00945, EC 2.1.2.1). Catalysed by glycine hydroxymethyltransferase: ECBG_02359.
- L-Serine => Pyruvate. L-Serine <=> Pyruvate + Ammonia (R00220, EC 4.3.1.17, 4.3.1.19). Catalysed by L-serine dehydratase: ECBG_02035, ECBG_02036; threonine dehydratase: ECBG_01829, ECBG_02043.
- 2-Oxoglutarate <=> L-Glutamate. L-Alanine + 2-Oxoglutarate <=> Pyruvate + L-Glutamate (R00258, EC 2.6.1.2). Catalysed by alanine-synthesizing transaminase: ECBG_02121.
- (S)-1-Pyrroline-5-carboxylate => L-Proline. L-Proline + NAD+ <=> (S)-1-Pyrroline-5-carboxylate + NADH + H+ (R01248, EC 1.5.1.2). Catalysed by pyrroline-5-carboxylate reductase: ECBG_01564.
- O-Phospho-L-serine => L-Cysteine. O-Phospho-L-serine + Hydrogen sulfide <=> L-Cysteine + Orthophosphate (R07274, EC 2.5.1.47). Catalysed by cysteine synthase: ECBG_00809, ECBG_01033.
- L-Histidinol => L-Histidine. L-Histidinol + 2 NAD+ + H2O <=> L-Histidine + 2 NADH + 2 H+ (R01158, EC 1.1.1.23). Catalysed by histidinol dehydrogenase: ECBG_00100.
- L-Leucine <=> 4-Methyl-2-oxopentanoate. L-Leucine + 2-Oxoglutarate <=> 4-Methyl-2-oxopentanoate + L-Glutamate (R01090, EC 2.6.1.42). Catalysed by branched-chain amino acid aminotransferase: ECBG_02042.

[Modules complete in this genome]
- Valine/isoleucine biosynthesis, pyruvate => valine / 2-oxobutanoate => isoleucine (M00019)
- Cysteine biosynthesis, serine => cysteine (M00021)
- Tryptophan biosynthesis, chorismate => tryptophan (M00023)
- Histidine biosynthesis, PRPP => histidine (M00026)
- Ornithine biosynthesis, glutamate => ornithine (M00028)
- Citrate cycle, first carbon oxidation, oxaloacetate => 2-oxoglutarate (M00010)
- Glycolysis, core module involving three-carbon compounds (M00002)
- PRPP biosynthesis, ribose-5P => PRPP (M00005)
- Proline biosynthesis, glutamate => proline (M00015)
- Lysine biosynthesis, succinyl-DAP pathway, aspartate => lysine (M00016)
- Threonine biosynthesis, aspartate => homoserine => threonine (M00018)
- Isoleucine biosynthesis, threonine => 2-oxobutanoate => isoleucine (M00570)
- Leucine biosynthesis, 2-oxoisovalerate => 2-oxoisocaproate (M00432)
- Arginine biosynthesis, ornithine => arginine (M00844)
